1352356.3 (emmamglass/Bacterial_Pathogens_GENRE_Database): Tryptophan metabolism
Organism: Helicobacter pylori SouthAfrica20
3 reactions and 4 genes.
The model file names no subsystems; reactions are grouped by the subsystem or pathway that their identifiers have in BiGG, VMH, KEGG or MetaCyc, so a group may be only a fragment of its pathway.
The model names genes by KEGG entries, such as vei:Veis_0353. These are probably homologs, not this organism's own genes.

1. Indole Acetamide Hydrolase, EC 3.5.1.4
   Indole-3-acetamide + H2O -> Indoleacetate + NH3  (cytosol)
   Genes: vei:Veis_0353 or hpys:HPSA20_0327

2. Hydorogen-peroxide:hydrogen-peroxide oxidoreductase, EC 1.11.1.21, 1.11.1.6
   2 3-Hydroxyanthranilate + 4 O2 -> 2 O2- + Cinnavalininate + 2 H2O2 + 2 H+  (cytosol)
   Genes: hpys:HPSA20_0517 or hpys:HPSA20_0925

3. R08609, EC 2.5.1.-
   indol -> Indoleacetate  (cytosol)